Tyrosine metabolism in an organism or community that the file does not name
Subsystem of M_xanthus_model_V5_4 (BondonMickael/M_xanthus-E_coli-Predation), a genome-scale metabolic model of an organism or community that the file does not name. It holds 6 reactions and 6 genes.
The model file names no subsystems; reactions are grouped by the subsystem or pathway that their identifiers have in BiGG, VMH, KEGG or MetaCyc, so a group may be only a fragment of its pathway.

1. Homogentisate:oxygen 1,2-oxidoreductase (decyclizing), EC 1.13.11.5
   Homogentisate + O2 -> 4-Maleylacetoacetate + H+  (cytosol)
   Genes: MXAN_2787

2. 4-Maleylacetoacetate cis-trans-isomerase, EC 5.2.1.2
   4-Maleylacetoacetate <-> Fumarylacetoacetate  (cytosol)
   Genes: MXAN_6348 and MXAN_0874

3. 4-fumarylacetoacetate fumarylhydrolase [c], EC 3.7.1.2
   Acetoacetate + Fumarate + H+ <-> Fumarylacetoacetate + H2O  (cytosol)
   Genes: MXAN_6349 and MXAN_5926

4. 5-carboxymethyl-2-hydroxymuconic-semialdehyde:NAD+ oxidoreductase, EC 1.1.1.312, 1.2.1.60, 1.2.1.45
   5-Carboxymethyl-2-hydroxymuconic semialdehyde + H2O + NAD -> 5-Carboxymethyl-2-hydroxymuconate + 2 H+ + NADH  (cytosol)
   Genes: MXAN_0921

5. 5-Oxopent-3-ene-1,2,5-tricarboxylate carboxy-lyase, EC 4.1.1.68
   5-Carboxy-2-oxohept-3-enedioate + H+ -> 2-Hydroxyhepta-2,4-dienedioate + CO2  (cytosol)
   Genes: MXAN_5926 or MXAN_5926

6. rxn02885, EC 5.3.3.-
   2-Hydroxyhepta-2,4-dienedioate -> 2-Oxohept-3-enedioate  (cytosol)
   Genes: MXAN_5926